A KEGG organism pathway
Organism: Burkholderia sp. MS455 (Prokaryotes > Bacteria > Betaproteobacteria > Burkholderia)
Genes are placed on KEGG's reference pathway by orthology. The organism may not use every step.
Only part of this genome's gene assignments is listed here.

## Reactions
* L-Selenocysteine => L-Alanine + Hydrogen selenide. L-Selenocysteine + Reduced acceptor <=> Hydrogen selenide + L-Alanine + Acceptor (R03599, EC 4.4.1.16). Catalysed by cysteine desulfurase / selenocysteine lyase: sufS (FPJ27_06530).
* Hydrogen selenide => Selenophosphoric acid. ATP + Hydrogen selenide + H2O <=> AMP + Selenophosphoric acid + Orthophosphate (R03595, EC 2.7.9.3). Catalysed by selenide, water dikinase: selD (FPJ27_18330).
* Selenate => Adenylyl selenate. ATP + Selenate <=> Diphosphate + Adenylyl selenate (R04929, EC 2.7.7.4). Catalysed by sulfate adenylyltransferase subunit 1: FPJ27_32830; sulfate adenylyltransferase subunit 2: cysD (FPJ27_32835).
* Selenohomocysteine => L-Selenomethionine. Selenohomocysteine + 5-Methyltetrahydropteroyltri-L-glutamate <=> L-Selenomethionine + Tetrahydropteroyltri-L-glutamate (R09365, EC 2.1.1.13, 2.1.1.14). Catalysed by 5-methyltetrahydrofolate--homocysteine methyltransferase: metH (FPJ27_35235); 5-methyltetrahydropteroyltriglutamate--homocysteine methyltransferase: metE (FPJ27_17915).

This pathway is Selenocompound metabolism - Burkholderia sp. MS455.
KEGG pathway buv00450
Class: Metabolism > Metabolism of other amino acids
